iCre1355_auto (pramotec/GSMN_chlamy): One carbon pool by folate
Organism: Chlamydomonas reinhardtii
17 reactions and 13 genes.

1. 5,10-Methylenetetrahydrofolate:dUMP C-methyltransferase
   dUMP + 5,10-Methylenetetrahydrofolate ⇌ 7,8-Dihydrofolate + dTMP  (cytosol)
   Genes: Cre17.g715900.t1.2

2. Dihydrofolate reductase (NAD+), EC 1.5.1.3
   7,8-Dihydrofolate + NADH + H+ → 5,6,7,8-Tetrahydrofolate + NAD+  (cytosol)
   Genes: Cre17.g715900.t1.2

3. Dihydrofolate reductase (NADP+)
   7,8-Dihydrofolate + NADPH + H+ → 5,6,7,8-Tetrahydrofolate + NADP+  (cytosol)
   Genes: Cre17.g715900.t1.2

4. 5,10-methylenetetrahydrofolate:NADP+ oxidoreductase
   5,10-Methylenetetrahydrofolate + NADP+ + H+ ⇌ 5,10-Methenyltetrahydrofolate + NADPH  (cytosol)
   Genes: Cre17.g698450.t1.2

5. 5-Formiminotetrahydrofolate ammonia-lyase (cyclizing), EC 4.3.1.4
   5,10-Methenyltetrahydrofolate + Ammonium → 5-Formiminotetrahydrofolate + 3 H+  (cytosol)
   Genes: Cre06.g267000.t1.1

6. Folate reductase, EC 1.5.1.3
   Folate + NADPH + H+ → 7,8-Dihydrofolate + NADP+  (cytosol)
   Genes: Cre17.g715900.t1.2

7. 5-Formyltetrahydrofolate cyclo-ligase (ADP-forming), EC 6.3.3.2
   ATP + 5-Formyltetrahydrofolate + H+ → ADP + Phosphate + 5,10-Methenyltetrahydrofolate  (mitochondria)
   Genes: Cre09.g403293.t1.1

8. 10-formyltetrahydrofolate:NADP+ oxidoreductase
   10-Formyltetrahydrofolate + NADP+ + H2O → 5,6,7,8-Tetrahydrofolate + CO2 + NADPH + H+  (cytosol)
   Genes: Cre12.g500150.t1.1

9. 5,10-Methenyltetrahydrofolate aminomethyltransferase, EC 2.1.2.10
   5-Formyltetrahydrofolate + 2 H+ → 5,10-Methenyltetrahydrofolate + H2O  (mitochondria)
   Genes: Cre10.g459000.t1.1 and (Cre12.g552850.t1.1 or Cre03.g193750.t1.1)

10. 10-Formyltetrahydrofolate:5'-phosphoribosylglycinamide formyltransferase, chloroplast, EC 2.1.2.2
   10-Formyltetrahydrofolate + N1-(5-Phospho-D-ribosyl)glycinamide ⇌ 5,6,7,8-Tetrahydrofolate + N2-Formyl-N1-(5-phospho-D-ribosyl)glycinamide + H+  (chloroplast)
   Genes: Cre12.g550700.t1.2 or Cre18.g749497.t1.1

11. N2-Formyl-N1-(5-phospho-D-ribosyl)glycinamide formyltransferase, chloroplast, EC 2.1.2.2
   N2-Formyl-N1-(5-phospho-D-ribosyl)glycinamide + 5,6,7,8-Tetrahydrofolate + 3 H+ → N1-(5-Phospho-D-ribosyl)glycinamide + 5,10-Methenyltetrahydrofolate + H2O  (chloroplast)
   Genes: Cre12.g550700.t1.2 or Cre18.g749497.t1.1

12. 10-Formyltetrahydrofolate:5'-phosphoribosylglycinamide formyltransferase, mitochondria, EC 2.1.2.2
   10-Formyltetrahydrofolate + N1-(5-Phospho-D-ribosyl)glycinamide ⇌ 5,6,7,8-Tetrahydrofolate + N2-Formyl-N1-(5-phospho-D-ribosyl)glycinamide + H+  (mitochondria)
   Genes: Cre12.g550700.t1.2 or Cre07.g318750.t1.2

13. N2-Formyl-N1-(5-phospho-D-ribosyl)glycinamide formyltransferase, mitochondria, EC 2.1.2.2
   N2-Formyl-N1-(5-phospho-D-ribosyl)glycinamide + 5,6,7,8-Tetrahydrofolate + 3 H+ → N1-(5-Phospho-D-ribosyl)glycinamide + 5,10-Methenyltetrahydrofolate + H2O  (mitochondria)
   Genes: Cre12.g550700.t1.2 or Cre07.g318750.t1.2

14. 5-Methyltetrahydrofolate:L-homocysteine S-methyltransferase, EC 2.1.1.13
   5-Methyltetrahydrofolate + L-Homocysteine ⇌ 5,6,7,8-Tetrahydrofolate + L-Methionine  (mitochondria)
   Genes: Cre06.g250902.t1.1

15. 5,10-Methenyltetrahydrofolate aminomethyltransferase (ammonia-forming), EC 2.1.2.10
   S-Aminomethyldihydrolipoylprotein + 5,6,7,8-Tetrahydrofolate + H+ ⇌ Dihydrolipolprotein + 5,10-Methylenetetrahydrofolate + Ammonium  (mitochondria)
   Genes: Cre10.g459000.t1.1 and (Cre12.g552850.t1.1 or Cre03.g193750.t1.1)

16. 5-methyltetrahydrofolate:NAD+ oxidoreductase, EC 1.5.1.20
   5,10-Methylenetetrahydrofolate + NADH + H+ → 5-Methyltetrahydrofolate + NAD+  (mitochondria)
   Genes: Cre10.g433600.t1.2

17. 5-methyltetrahydrofolate:NADP+ oxidoreductase, EC 1.5.1.20
   5,10-Methylenetetrahydrofolate + NADPH + H+ → 5-Methyltetrahydrofolate + NADP+  (mitochondria)
   Genes: Cre10.g433600.t1.2

Genes: Cre12.g550700.t1.2, Cre18.g749497.t1.1, Cre07.g318750.t1.2, Cre17.g715900.t1.2, Cre06.g250902.t1.1, Cre10.g459000.t1.1, Cre12.g552850.t1.1, Cre03.g193750.t1.1, Cre17.g698450.t1.2, Cre06.g267000.t1.1, Cre09.g403293.t1.1, Cre12.g500150.t1.1, Cre10.g433600.t1.2